One subsystem of Pantoea.dispersa_24_model (LanCong07/maize), a genome-scale metabolic model of Pantoea dispersa: 4 reactions.
The model file names no subsystems; reactions are grouped by the subsystem or pathway that their identifiers have in BiGG, VMH, KEGG or MetaCyc, so a group may be only a fragment of its pathway.

- D-Glucose 6-phosphate + NADP+ <-> 6-phospho-D-glucono-1,5-lactone + H+ + NADPH in the cytosol. Glucose 6-phosphate dehydrogenase (EC 1.1.1.363, 1.1.1.49), no gene assigned.
- 6-phospho-D-glucono-1,5-lactone + H2O -> 6-Phospho-D-gluconate + H+ in the cytosol. 6-phosphogluconolactonase (EC 3.1.1.31), no gene assigned.
- 6-Phospho-D-gluconate + NADP+ -> CO2 + NADPH + D-Ribulose 5-phosphate in the cytosol. Phosphogluconate dehydrogenase (EC 1.1.1.351, 1.1.1.44), no gene assigned.
- Alpha-D-Ribose 5-phosphate <-> D-Ribulose 5-phosphate in the cytosol. Ribose-5-phosphate isomerase (EC 5.3.1.6), no gene assigned.

Subsystem: Pentose phosphate pathway